1249651.3 (emmamglass/Bacterial_Pathogens_GENRE_Database), a genome-scale metabolic model of Ehrlichia chaffeensis str. Heartland: subsystems with one or two reactions
The model file names no subsystems; reactions are grouped by the subsystem or pathway that their identifiers have in BiGG, VMH, KEGG or MetaCyc, so a group may be only a fragment of its pathway.
The model names genes by KEGG entries, such as ech:ECH_1065. These are probably homologs, not this organism's own genes.

- 2-Oxoglutarate + NAD + CoA <=> CO2 + Succinyl-CoA + NADH in the cytosol. 2-Oxoglutarate dehydrogenase complex (EC 1.2.1.M9, 1.2.4.2, 1.8.1.4), encoded by ech:ECH_1065 or ech:ECH_0832 or ech:ECH_0992 or ech:ECH_0509.
Subsystem: superpathway of cytosolic glycolysis (plants), pyruvate dehydrogenase and TCA cycle

- Lipid A disaccharide + ATP <=> Lipid IV(A) + ADP + H+ in the cytosol. Lipid-A 4'-Kinase (EC 2.7.1.130), encoded by neu:NE2164.
Subsystem: Lipopolysaccharide biosynthesis

- 3-HSA + FMNH2 + O2 => FMN + 3,4-Dihydroxy-9,10-secoandrosta-1,3,5(10)-triene-9,17-dione + H2O in the cytosol. 3-Hydroxy-9,10-Secoandrosta-1,3,5(10)-Triene-9,17-Dione,Fmnh2:Oxygen Oxidoreductase (EC 1.14.14.12), encoded by pve:UC34_07050.
Subsystem: Steroid degradation

- 6-Thioinosine 5'-monophosphate + H2O + NAD <=> 6-Thioxanthine 5'-monophosphate + NADH + H+ in the cytosol. 6-thioinosine 5'-monophosphate:NAD+ oxidoreductase (EC 1.1.1.205), encoded by echa:ECHHL_0189 or mru:mru_1208.
- 6-Thioxanthine 5'-monophosphate + H2O + ATP + L-Glutamine <=> 6-Thioguanosine monophosphate + PPi + AMP + L-Glutamate + 3 H+ in the cytosol. 6-Thioxanthine 5'-Monophosphate:L-Glutamine Amido-Ligase (Amp-Forming) (EC 6.3.5.2), encoded by ech:ECH_0123.
Subsystem: Drug metabolism - other enzymes

- NAD + CoA + 2-Oxoadipate <=> NADH + CO2 + Glutaryl-CoA in the cytosol. 2-Oxoadipate Dehydrogenase Complex (EC 1.2.4.2, 1.8.1.4, 2.3.1.61), encoded by ech:ECH_0832.
- Indole-3-acetamide + H2O => Indoleacetate + NH3 in the cytosol. Indole Acetamide Hydrolase (EC 3.5.1.4), encoded by lagg:B0E33_10030.
Subsystem: Tryptophan metabolism

- Chloroacetic acid + H2O <=> Cl- + H+ + Glycolate in the cytosol. Chloroacetic acid halidohydrolase (EC 3.8.1.2, 3.8.1.3), encoded by mhey:H2LOC_016615.
Subsystem: Chlorocyclohexane and chlorobenzene degradation

- 3-Hydroxypimelyl-CoA + NAD <=> 3-Ketopimelyl-CoA + NADH + H+ in the cytosol. 3-hydroxypimeloyl-CoA:NAD+ oxidoreductase (EC 1.1.1.259), encoded by ech:ECH_0585.
- Protocatechuate + O2 => 3-Carboxy-cis,cis-muconate + 2 H+ in the cytosol. Protocatechuate:oxygen 3,4-oxidoreductase (decyclizing) (EC 1.13.11.3), encoded by ech:ECH_0368.
Subsystem: Benzoate degradation

- Itaconate + ATP + CoA <=> Itaconyl-CoA + ADP + Phosphate in the cytosol. Itaconate--CoA ligase (ADP-forming) (EC 6.2.1.5), encoded by ech:ECH_0980 or ech:ECH_0979.
Subsystem: C5-Branched dibasic acid metabolism

- UDPglucuronate <=> UDPgalacturonate in the cytosol. UDP glucuronic epimerase (EC 5.1.3.6), encoded by deo:CAY53_10930.
- Amylose <=> Starch in the cytosol. 1,4-Alpha-D-Glucan:1,4-Alpha-D-Glucan 6-Alpha-D-(1,4-Alpha-D-Glucano)-Transferase (EC 2.4.1.18), no gene assigned.
Subsystem: Starch and sucrose metabolism

- Apoprotein + Lipoyl-ACP <=> H+ + ACP + Protein N6-(lipoyl)lysine in the cytosol. lipoyl-[acp]:protein N6-lipoyltransferase (EC 2.3.1.181), encoded by ech:ECH_0371 or pcre:NCTC12858_00622.
- Apoprotein + Octanoyl-ACP <=> Protein N6-(octanoyl)lysine + H+ + ACP in the cytosol. octanoyl-[acp]:protein N6-octanoyltransferase (EC 2.3.1.181), encoded by ech:ECH_0371 or pcre:NCTC12858_00622.
Subsystem: Lipoic acid metabolism

- ribose-5-phosphate + Aminofructose 6-phosphate <=> Iminoerythrose 4-phosphate + Sedoheptulose7-phosphate in the cytosol. 1-deoxy-1-imino-D-erythrose 4-phosphate synthase (EC 2.2.1.1), encoded by ech:ECH_0465.
Subsystem: Biosynthesis of ansamycins

- D-fructose-6-phosphate + Glyceraldehyde3-phosphate <=> D-Erythrose4-phosphate + D-Xylulose5-phosphate in the cytosol. Transketolase, Putative (EC 2.2.1.1), encoded by ech:ECH_0465.
- Glycerone-phosphate + D-Erythrose4-phosphate <=> Sedoheptulose 1,7-bisphosphate in the cytosol. Sedoheptulose 1,7-Bisphosphate D-Glyceraldehyde-3-Phosphate-Lyase (EC 4.1.2.-, 4.1.2.13), encoded by ech:ECH_0097.
Subsystem: Carbon fixation in photosynthetic organisms

- UDP-N-acetylmuramoyl-L-alanyl-D-glutamyl-L-lysine + ATP + Ala-Ala <=> UDP-N-acetylmuramoyl-L-alanyl-D-glutamyl-L-lysyl-D-alanyl-D-alanine + ADP + Phosphate + H+ in the cytosol. Udp-N-Acetylmuramoyl-L-Alanyl-D-Glutamyl-L-Lysine:Alanyl-D-Alanine Ligase (Adp-Forming) (EC 6.3.2.10), encoded by hmo:HM1_1592 or net:Neut_0908 or halk:CUU95_12670.
Subsystem: Peptidoglycan biosynthesis

- Acrylamide + H2O => Acrylate + NH3 in the cytosol. Acrylamidase (EC 3.5.1.4), encoded by lagg:B0E33_10030.
Subsystem: Styrene degradation

- Benzamide + H2O => Benzoate + NH3 in the cytosol. Acylamide aminohydrolase (EC 3.5.1.4), encoded by lagg:B0E33_10030.
Subsystem: Aminobenzoate degradation

- O-Acetyl-L-serine + Selenide <=> Selenocysteine + Acetate in the cytosol. O3-Acetyl-L-serine acetate-lyase (adding hydrogen sulfide) (EC 2.5.1.47), encoded by thap:FNC98_15825.
Subsystem: superpathway of seleno-compound metabolism

- D-fructose-1-phosphate <=> D-Glyceraldehyde + Glycerone-phosphate in the cytosol. D-Fructose 1-phosphate D-glyceraldehyde-3-phosphate-lyase (EC 4.1.2.13), encoded by ech:ECH_0097.
- D-Allose 6-phosphate <=> Allulose 6-phosphate in the cytosol. D-Allose-6-Phosphate Aldose-Ketose-Isomerase (EC 5.3.1.-), encoded by ech:ECH_0638.
Subsystem: Fructose and mannose metabolism

- 3-Hydroxybutanoyl-CoA <=> H2O + Crotonyl-CoA in the cytosol. Atech2 (EC 4.2.1.119, 4.2.1.17, 4.2.1.55), encoded by dex:HWD60_13890.
Subsystem: unsaturated, even numbered fatty acid beta-oxidation

- Pyruvate + NAD + CoA <=> NADH + CO2 + Acetyl-CoA in the cytosol. Pyruvate Dehydrogenase (EC 1.2.1.-, 1.2.1.M10, 1.2.4.1), encoded by echa:ECHHL_0966 or ech:ECH_0992 or ech:ECH_0509 or echa:ECHHL_0923 or ech:ECH_0220.
Subsystem: pyruvate fermentation to acetate and lactate I

- 2 D-Alanine + ATP => ADP + Phosphate + H+ + Ala-Ala in the cytosol. ALAALAr (EC 6.3.2.4), encoded by mmn:midi_01206.
Subsystem: D-Alanine metabolism

- 3-Oxostearoyl-CoA + NADPH + H+ <=> 3-Hydroxystearoyl-CoA + NADP in the cytosol. rxn07573 (EC 1.1.1.-), encoded by ech:ECH_0669 or lpak:GDS87_09945.
Subsystem: Biosynthesis of unsaturated fatty acids

- Molybdate + 5'-O-{[({[(5aR,8R,9aR)-2-amino-4-oxo-6-sulfanyl-7-sulfido-3,5,5a,8,9a,10-hexahydro-4H-pyrano[3,2-g]pteridin-8-yl]methoxy}phosphinato)oxy]phosphinato}adenosine + H+ <=> Mo-molybdopterin + H2O + AMP in the cytosol. Adenylyl-Molybdopterin:Molybdate Molybdate Transferase (Amp-Forming) (EC 2.10.1.1), encoded by iva:Isova_2221 or aai:AARI_04680.
Subsystem: molybdenum cofactor biosynthesis

- cis-3-Chloro-2-propene-1-ol + NAD <=> cis-3-Chloroallyl aldehyde + NADH + H+ in the cytosol. cis-3-Chloro-2-propene-1-ol:NAD+ oxidoreductase (EC 1.1.1.1), encoded by myt:MYE_00095.
Subsystem: Chloroalkane and chloroalkene degradation

- (2-Naphthyl)methanol + NAD <=> 2-Naphthaldehyde + NADH + H+ in the cytosol. Alcohol:Nad+ Oxidoreductase (EC 1.1.1.1), encoded by myt:MYE_00095.
- 1-Naphthalenemethanol + NAD <=> 1-Naphthaldehyde + NADH + H+ in the cytosol. 1-Hydroxymethylnaphthalene:Nad+ Oxidoreductase (EC 1.1.1.1), encoded by myt:MYE_00095.
Subsystem: Naphthalene degradation

- 3,4-Dihydroxymandelaldehyde + NADH + H+ <=> 3,4-Dihydroxyphenylethyleneglycol + NAD in the cytosol. 3,4-Dihydroxyphenylglycolaldehyde Reductase (EC 1.1.1.1), encoded by myt:MYE_00095.
Subsystem: Tyrosine metabolism

- Retinol + NAD <=> Retinal + NADH + H+ in the cytosol. Retinol Dehydrogenase (EC 1.1.1.1, 1.1.1.105), encoded by myt:MYE_00095.
Subsystem: Retinol metabolism

- tRNA + DMAPP <=> tRNA containing 6-isopentenyladenosine + PPi in the cytosol. delta2-isopentenyl-diphosphate:tRNA isopentenyltransferase (EC 2.5.1.75), encoded by ech:ECH_0588.
Subsystem: Zeatin biosynthesis

- 3-phosphoshikimate + Phosphoenolpyruvate => 5-O--1-Carboxyvinyl-3-phosphoshikimate + Phosphate in the cytosol. 3-Phosphoshikimate 1-Carboxyvinyltransferase (EC 2.5.1.19), encoded by ech:ECH_0920.
Subsystem: Phenylalanine, tyrosine and tryptophan biosynthesis

- 5-Hydroxyferuloyl-CoA + S-Adenosyl-L-methionine <=> Sinapoyl-CoA + S-Adenosyl-homocysteine + H+ in the cytosol. S-Adenosyl-L-Methionine:Caffeoyl-Coa 3-O-Methyltransferase (EC 2.1.1.104), encoded by glj:GKIL_3369.
Subsystem: Phenylpropanoid biosynthesis

- Perillyl alcohol + NAD <=> Perillaldehyde + NADH + H+ in the cytosol. Perillyl-alcohol:NAD+ oxidoreductase (EC 1.1.1.144), encoded by ag:AAC25032.
Subsystem: Limonene and pinene degradation

- 4-Hydroxybutanoate + Acetyl-CoA <=> 4-Hydroxybutyryl-CoA + Acetate in the cytosol. RXN-8889 (EC 2.8.3.-), encoded by arf:AR1Y2_2846.
Subsystem: Butanoate metabolism

- Inositol 3-phosphate + H2O => Phosphate + L-Inositol in the cytosol. Myo-Inositol-1(Or 4)-Monophosphatase (EC 3.1.3.25), encoded by echa:ECHHL_0686.
Subsystem: Streptomycin biosynthesis

- Gallate + O2 => 2-Pyrone-4,6-dicarboxylate + H2O + H+ in the cytosol. Gallate:oxygen 3,4-oxidoreductase (decyclizing) (EC 1.13.11.3), encoded by ech:ECH_0368.
Subsystem: gallate degradation II

- UDP-glucose <=> UDP-galactose in the cytosol. 4-epimerase (EC 5.1.3.2), encoded by noh:G5V57_01460.
Subsystem: Galactose metabolism

- 3 Cadaverine + 4 Pyruvate <=> 17-Oxosparteine + 3 H2O + 4 L-Alanine + H+ in the cytosol. R09048, no gene assigned.
- 17-Oxosparteine <=> Lupanine in the cytosol. R09049, no gene assigned.
Subsystem: Tropane, piperidine and pyridine alkaloid biosynthesis

- 11 NADPH + S-Adenosyl-L-methionine + Acetyl-CoA + 18 H+ + 8 Malonyl-CoA => Dihydromonacolin L + 6 H2O + 11 NADP + 9 CoA + 8 CO2 + S-Adenosyl-homocysteine in the cytosol. Acyl-Coa:Malonyl-Coa C-Acyltransferase (Decarboxylating, Oxoacyl- And Enoyl-Reducing, Thioester-Hydrolysing) (EC 2.3.1.161), no gene assigned.
Subsystem: lovastatin biosynthesis

- L-Alanine => Pyruvate + L-Phenylalanine in the cytosol. rxn48224_c, no gene assigned.
Subsystem: L-phenylalanine degradation III

- L-Glutamine + ribose-5-phosphate + Glyceraldehyde3-phosphate => 3 H2O + Phosphate + Pyridoxal phosphate + L-Glutamate + H+ in the cytosol. Pyridoxal 5'-Phosphate Synthase (Glutamine Hydrolyzing) (EC 4.3.3.6), no gene assigned.
Subsystem: pyridoxal 5'-phosphate biosynthesis II

- AcDMPT-L-Alanyl-PhsB + ATP + L-Alanine <=> PPi + AMP + H+ in the cytosol. rxn42801_c, no gene assigned.
Subsystem: phosphinothricin tripeptide biosynthesis

- ADP + H+ => ATP + PAN in the cytosol. type III pantothenate kinase (EC 2.7.1.33), no gene assigned.
Subsystem: superpathway of coenzyme A biosynthesis III (mammals)

- ATP + L-Leucine + AcDMPT-L-Alanyl-PhsB <=> PPi + AMP + H+ in the cytosol. rxn44117_c, no gene assigned.
Subsystem: phosalacine biosynthesis

- 2 NO <=> O2 + N2 in the cytosol. R09996, no gene assigned.
Subsystem: nitrite-dependent anaerobic methane oxidation

- H2O + 2 H+ + Citrulline <=> CO2 + NH3 + Ornithine in the cytosol. L-Citrulline N5-carbamoyldihydrolase (EC 3.5.1.20), no gene assigned.
Subsystem: L-proline biosynthesis II (from arginine)

- L-Alanine => Pyruvate + L-Tyrosine in the cytosol. rxn45449_c, no gene assigned.
Subsystem: L-tyrosine degradation III

- L-Glutamate => L-Glutamine + Chorismate in the cytosol. rxn47399_c (EC 2.6.1.85), no gene assigned.
Subsystem: superpathway of chorismate metabolism

- ATP + L-Cysteine + ACP <=> PPi + AMP in the cytosol. rxn45219_c, no gene assigned.
Subsystem: holomycin biosynthesis

- 16 Oxidized-ferredoxins + (2S)-2,3-bis{[(3R,7R,11R)-3,7,11,15-tetramethylhexadecyl]oxy}propyl phosphate <=> 16 H+ + 2,3-Bis-O-(geranylgeranyl)glycerol 1-phosphate + 16 Reduced-ferredoxins in the cytosol. rxn45744_c, no gene assigned.
Subsystem: archaetidylserine and archaetidylethanolamine biosynthesis